Mycobacterium_fortuitum_subsp_fortuitum_DSM_46621 (opencobra/cobratoolbox): Valine, leucine, and isoleucine metabolism
Organism: Mycolicibacterium fortuitum
48 reactions and 107 genes.

1. 3-hydroxyisobutyryl-CoA hydrolase (3HBCOAHL), EC 3.1.2.4
   H2O + (S)-3-Hydroxyisobutyryl-CoA → H+ + CoA + 3-hydroxy-2-methylpropanoate  (cytosol)
   Genes: g.25575.CDS.5795 or g.25575.CDS.5795

2. 3 hydroxyisobutyrate dehydrogenase (HIBD)
   NAD+ + 3-hydroxy-2-methylpropanoate → NADH + H+ + 2-methyl-3-oxopropanoate  (cytosol)
   Genes: (g.25575.CDS.1118 or g.25575.CDS.113 or g.25575.CDS.554 or g.25575.CDS.1436) or (g.25575.CDS.4343 or g.25575.CDS.5132 or g.25575.CDS.156 or g.25575.CDS.3488 or g.25575.CDS.1033) or (g.25575.CDS.1436 or g.25575.CDS.113 or g.25575.CDS.1118 or g.25575.CDS.554)

3. methylmalonate-semialdehyde dehydrogenase (MMSAD1), EC 1.2.1.27
   NAD+ + CoA + 2-methyl-3-oxopropanoate → NADH + CO2 + Propanoyl-CoA  (cytosol)
   Genes: g.25575.CDS.4235 or g.25575.CDS.5741

4. dihydroxy-acid dehydratase (2,3-dihydroxy-3-methylbutanoate) (DHAD1), EC 4.2.1.9
   (R)-2,3-Dihydroxy-3-methylbutanoate → H2O + 3-methyl-2-oxobutanoate  (cytosol)
   Genes: 1214102.3.peg.1268 or 1214102.3.peg.3038

5. Branched-chain alpha-keto acid dehydrogenase, E1 component, beta subunit (EC 1.2.4.4) (3MOBDC2)
   H+ + 3-methyl-2-oxobutanoate + Thiamine diphosphate → CO2 + 2-Methyl-1-hydroxypropyl-TPP  (cytosol)
   Genes: (g.25575.CDS.4251 or g.25575.CDS.5005) and (g.25575.CDS.5149 or g.25575.CDS.4251)

6. LPAMMPT
   lipoamide + 2-Methyl-1-hydroxypropyl-TPP ⇌ Thiamine diphosphate + S-(2-Methylpropanoyl)-dihydrolipoamide  (cytosol)
   Genes: (g.25575.CDS.5149 or g.25575.CDS.4251) and (g.25575.CDS.4251 or g.25575.CDS.5005)

7. 2-methylpropanoyl-coa[c]:enzyme N6-(dihydrolipoyl)lysine (DHLCOALT)
   dihydrolipoamide + isobutyryl-CoA(4-) ⇌ CoA + S-(2-Methylpropanoyl)-dihydrolipoamide  (cytosol)
   Genes: g.25575.CDS.5190 or g.25575.CDS.5716

8. 3 methyl 2 oxopentanoate decarboxylase (3MOPDC2)
   H+ + Thiamine diphosphate + 3-methyl-2-oxopentanoate → CO2 + 2-Methyl-1-hydroxybutyl-TPP  (cytosol)
   Genes: (g.25575.CDS.5149 or g.25575.CDS.4251) and (g.25575.CDS.4251 or g.25575.CDS.5005)

9. LPAMMBT2
   lipoamide + 2-Methyl-1-hydroxybutyl-TPP ⇌ S-(2-Methylbutanoyl)-dihydrolipoamide + Thiamine diphosphate  (cytosol)
   Genes: (g.25575.CDS.4251 or g.25575.CDS.5005) and (g.25575.CDS.5149 or g.25575.CDS.4251)

10. (S)-2-methylbutanoyl-CoA:enzyme N6-(dihydrolipoyl)lysine S-(2-methylbutanoyl)transferase (2MEBCOADH)
   2-methylbutanoyl-CoA(4-) + dihydrolipoamide ⇌ CoA + S-(2-Methylbutanoyl)-dihydrolipoamide  (cytosol)
   Genes: g.25575.CDS.5716 or g.25575.CDS.5190

11. 3-methylbutanoyl-CoA:enzyme N6-(dihydrolipoyl)lysine (3MEBCOADH)
   dihydrolipoamide + Isovaleryl-CoA ⇌ CoA + S-(2-Methylbutanoyl)-dihydrolipoamide  (cytosol)
   Genes: g.25575.CDS.5716 or g.25575.CDS.5190

12. 4-methyl-2-oxopentanoate decarboxylase (4MOPDC2)
   H+ + Thiamine diphosphate + 4-methyl-2-oxopentanoate → CO2 + 3-Methyl-1-hydroxybutyl-TPP  (cytosol)
   Genes: (g.25575.CDS.5005 or g.25575.CDS.4251) and (g.25575.CDS.5149 or g.25575.CDS.4251)

13. LPAMMBT
   lipoamide + 3-Methyl-1-hydroxybutyl-TPP ⇌ Thiamine diphosphate + S-(3-Methylbutanoyl)-dihydrolipoamide  (cytosol)
   Genes: (g.25575.CDS.5005 or g.25575.CDS.4251) and (g.25575.CDS.5149 or g.25575.CDS.4251)

14. (S)-2-Aceto-2-hydroxybutanoate pyruvate-lyase (carboxylating) (ACHBPL)
   Hydroxy ethyl Thiamin diphosphate + 2-Oxobutanoate ⇌ (S)-2-Aceto-2-hydroxybutanoate + Thiamine diphosphate  (cytosol)
   Genes: 1214102.3.peg.1699 or 1214102.3.peg.1700

15. (S)-2-Aceto-2-hydroxybutanoate isomerase (2AHBUTI)
   (S)-2-Aceto-2-hydroxybutanoate ⇌ (R)-3-Hydroxy-3-methyl-2-oxopentanoate  (cytosol)
   Genes: g.25575.CDS.1796 or g.25575.CDS.1796

16. (R)-2,3-Dihydroxy-3-methylpentanoate:NADP+ oxidoreductase (23DHMPO)
   (R)-2,3-Dihydroxy-3-methylpentanoate + NADP+ ⇌ H+ + (R)-3-Hydroxy-3-methyl-2-oxopentanoate + NADPH  (cytosol)
   Genes: g.25575.CDS.1796 or g.25575.CDS.1796

17. ketol-acid reductoisomerase (2-Acetolactate) (KARA2), EC 1.1.1.86
   H+ + NADPH + (S)-2-Aceto-2-hydroxybutanoate ⇌ (R)-2,3-Dihydroxy-3-methylpentanoate + NADP+  (cytosol)
   Genes: 1214102.3.peg.1698

18. Dihydroxy-acid dehydratase (2,3-dihydroxy-3-methylpentanoate) (DHAD2), EC 4.2.1.9
   (R)-2,3-Dihydroxy-3-methylpentanoate → H2O + 3-methyl-2-oxopentanoate  (cytosol)
   Genes: 1214102.3.peg.1268 or 1214102.3.peg.3038

19. isoleucine transaminase (ILETA), EC 2.6.1.42
   2-Oxoglutarate + L-isoleucine ⇌ 3-methyl-2-oxopentanoate + L-glutamate(1-)  (cytosol)
   Genes: 1214102.3.peg.5870

20. ile-L[c]:nad[c]+ oxidoreductase(deaminating) (L_ILE3MR)
   H2O + NAD+ + L-isoleucine ⇌ NADH + H+ + Ammonium + 3-methyl-2-oxopentanoate  (cytosol)
   Genes: 1214102.3.peg.2381

21. 2-oxoisovalerate dehydrogenase (acylating; 3-methyl-2-oxopentanoate) (OIVD3), EC 1.2.1, 1.2.1.25
   NAD+ + CoA + 3-methyl-2-oxopentanoate → NADH + CO2 + 2-methylbutanoyl-CoA(4-)  (cytosol)

22. (S)-2-methylbutanoyl-coa[c]:acceptor 2,3-oxidoreductase (2MECOAOX)
   2-methylbutanoyl-CoA(4-) + FAD ⇌ FADH2 + 2-methylcrotonoyl-CoA(4-)  (cytosol)
   Genes: g.25575.CDS.1288 or (g.25575.CDS.3639 or g.25575.CDS.5117)

23. (S)-2-methylbutanoyl-CoA:oxygen 2,3-oxidoreductase (ACOAD20), EC 1.3.99.2
   O2 + 2 2-methylbutanoyl-CoA(4-) → 2 H2O + 2 2-methylcrotonoyl-CoA(4-)  (cytosol)
   Genes: (g.25575.CDS.3490 or g.25575.CDS.1916 or g.25575.CDS.5438 or g.25575.CDS.3397 or g.25575.CDS.1079 or g.25575.CDS.5124 or g.25575.CDS.4697 or g.25575.CDS.1660 or g.25575.CDS.5252) or (g.25575.CDS.5214 or g.25575.CDS.2000 or g.25575.CDS.1662 or g.25575.CDS.5905 or g.25575.CDS.3009 or g.25575.CDS.5610 or g.25575.CDS.3265 or g.25575.CDS.1851 or g.25575.CDS.937 or g.25575.CDS.5225 or g.25575.CDS.3259 or g.25575.CDS.336 or g.25575.CDS.5654 or g.25575.CDS.2171 or g.25575.CDS.721 or g.25575.CDS.3898 or g.25575.CDS.5690 or g.25575.CDS.5039 or g.25575.CDS.5604 or g.25575.CDS.969 or g.25575.CDS.5091 or g.25575.CDS.4363 or g.25575.CDS.972 or g.25575.CDS.1378 or g.25575.CDS.1822 or g.25575.CDS.3391)

24. leucine transaminase (LEUTA), EC 2.6.1.42, 2.6.1.6, 2.6.1.67
   2-Oxoglutarate + L-leucine ⇌ 4-methyl-2-oxopentanoate + L-glutamate(1-)  (cytosol)
   Genes: 1214102.3.peg.5870

25. L-leucine:NAD+ oxidoreductase(deaminating) (LLEUDr), EC 1.4.1.9
   H2O + NAD+ + L-leucine ⇌ NADH + H+ + Ammonium + 4-methyl-2-oxopentanoate  (cytosol)
   Genes: 1214102.3.peg.2381

26. 2-oxoisovalerate dehydrogenase (acylating; 4-methyl-2-oxopentaoate) (OIVD1r), EC 1.2.1, 1.2.1.25
   NAD+ + CoA + 4-methyl-2-oxopentanoate ⇌ NADH + CO2 + Isovaleryl-CoA  (cytosol)

27. 3-Methylbutanoyl-CoA:(acceptor) 2,3-oxidoreductase (ACOAD8)
   FAD + Isovaleryl-CoA ⇌ FADH2 + 3-methylbut-2-enoyl-CoA(4-)  (cytosol)
   Genes: (g.25575.CDS.4187 or g.25575.CDS.964 or g.25575.CDS.5508 or g.25575.CDS.5955 or g.25575.CDS.1608 or g.25575.CDS.4440) or (g.25575.CDS.195 or g.25575.CDS.1158 or g.25575.CDS.351)

28. Methylcrotonyl-CoA carboxylase (MCCCr)
   ATP + Bicarbonate + 3-methylbut-2-enoyl-CoA(4-) ⇌ H+ + phosphate + ADP + trans-3-methylglutaconyl-CoA(5-)  (cytosol)
   Genes: (g.25575.CDS.5571 or g.25575.CDS.4037) or (unknown gene and (g.25575.CDS.1005 or g.25575.CDS.2475 or g.25575.CDS.4921))

29. (S)-3-Hydroxy-3-methylglutaryl-CoA hydro-lyase (MGCOAH)
   Hydroxymethylglutaryl-CoA ⇌ H2O + trans-3-methylglutaconyl-CoA(5-)  (cytosol)
   Genes: g.25575.CDS.4749 or g.25575.CDS.4749

30. valine transaminase (VALTA), EC 2.6.1.42, 2.6.1.6
   2-Oxoglutarate + L-valine ⇌ 3-methyl-2-oxobutanoate + L-glutamate(1-)  (cytosol)
   Genes: 1214102.3.peg.5870

31. 3-methyl-2-oxobutanoate synthase (3MOBS)
   H+ + CoA + 3-Carboxy-3-hydroxy-4-methylpentanoate ⇌ H2O + 3-methyl-2-oxobutanoate + Acetyl-CoA  (cytosol)
   Genes: 1214102.3.peg.2292 or 1214102.3.peg.4972

32. Valine dehydrogenase (NAD+) (L_VALMOD)
   H2O + NAD+ + L-valine ⇌ NADH + H+ + Ammonium + 3-methyl-2-oxobutanoate  (cytosol)
   Genes: g.25575.CDS.2546

33. 2-oxoisovalerate dehydrogenase (acylating; 3-methyl-2-oxobutanoate) (OIVD2), EC 1.2.1.25
   NAD+ + 3-methyl-2-oxobutanoate + CoA → NADH + CO2 + isobutyryl-CoA(4-)  (cytosol)

34. acyl-CoA dehydrogenase (Isobutiryl-CoA) (ACOADH2), EC 1.3.99.2
   O2 + 2 isobutyryl-CoA(4-) → 2 H2O + 2 2-Methylprop-2-enoyl-CoA  (cytosol)
   Genes: g.25575.CDS.972 or g.25575.CDS.4363 or g.25575.CDS.5091 or g.25575.CDS.969 or g.25575.CDS.5604 or g.25575.CDS.5690 or g.25575.CDS.5039 or g.25575.CDS.3898 or g.25575.CDS.721 or g.25575.CDS.2171 or g.25575.CDS.3391 or g.25575.CDS.1822 or g.25575.CDS.1378 or g.25575.CDS.3009 or g.25575.CDS.5905 or g.25575.CDS.1662 or g.25575.CDS.2000 or g.25575.CDS.5214 or g.25575.CDS.5654 or g.25575.CDS.336 or g.25575.CDS.3259 or g.25575.CDS.5225 or g.25575.CDS.937 or g.25575.CDS.1851 or g.25575.CDS.5610 or g.25575.CDS.3265

35. 2-Methylpropanoyl-coa[c]:(acceptor) 2,3-oxidoreductase (IBCOAMPO)
   FAD + isobutyryl-CoA(4-) ⇌ FADH2 + 2-Methylprop-2-enoyl-CoA  (cytosol)
   Genes: g.25575.CDS.1288 or (g.25575.CDS.3639 or g.25575.CDS.5117)

36. Valine-pyruvate aminotransferase, reversible (VPAMTr), EC 2.6.1.66
   pyruvate + L-valine ⇌ 3-methyl-2-oxobutanoate + L-alanine  (cytosol)
   Genes: 1214102.3.peg.5699

37. pyruvatethiamin diphosphate acetaldehydetransferase (ACLS_a)
   H+ + Thiamine diphosphate + pyruvate → CO2 + Hydroxy ethyl Thiamin diphosphate  (cytosol)
   Genes: 1214102.3.peg.1699 or 1214102.3.peg.1700

38. 2-Acetolactate pyruvate-lyase (carboxylating) (ACLS_b), EC 2.2.1.6
   Thiamine diphosphate + (S)-2-Acetolactate ⇌ pyruvate + Hydroxy ethyl Thiamin diphosphate  (cytosol)
   Genes: 1214102.3.peg.1699 or 1214102.3.peg.1700

39. Lipoamide synthase (LPAMS)
   Thiamine diphosphate + S-Acetyldihydrolipoamide → lipoamide + Hydroxy ethyl Thiamin diphosphate  (cytosol)
   Genes: g.25575.CDS.2038

40. 3-isopropylmalate dehydrogenase (EC 1.1.1.85) (IPMDr)
   NAD+ + 3-Carboxy-2-hydroxy-4-methylpentanoate ⇌ NADH + H+ + 3-Carboxy-4-methyl-2-oxopentanoate  (cytosol)
   Genes: 1214102.3.peg.1692 or 1214102.3.peg.3843

41. 2-Oxo-4-methyl-3-carboxypentanoate decarboxylation (OMCDC), EC 1.1.1.85
   H+ + 3-Carboxy-4-methyl-2-oxopentanoate → CO2 + 4-methyl-2-oxopentanoate  (cytosol)
   Genes: g.25575.CDS.1874 or g.25575.CDS.3093

42. 3-isopropylmalate dehydratase (IPPMIa), EC 4.2.1.33
   3-Carboxy-2-hydroxy-4-methylpentanoate ⇌ H2O + 2-Isopropylmaleate  (cytosol)
   Genes: 1214102.3.peg.1682 or 1214102.3.peg.1683

43. 2-isopropylmalate hydratase (IPPMIb), EC 4.2.1.33
   H2O + 2-Isopropylmaleate ⇌ 3-Carboxy-3-hydroxy-4-methylpentanoate  (cytosol)
   Genes: g.25575.CDS.1331 or g.25575.CDS.1211 or (g.25575.CDS.1331 and g.25575.CDS.1211)

44. ketol-acid reductoisomerase (2,3-dihydroxy-3-methylbutanoate) (KARA1), EC 1.1.1.383, 1.1.1.86
   NADP+ + (R)-2,3-Dihydroxy-3-methylbutanoate ⇌ H+ + NADPH + (S)-2-Acetolactate  (cytosol)
   Genes: 1214102.3.peg.1698

45. (S)-2-Acetolactate isomerase (ALACI)
   (S)-2-Acetolactate ⇌ 2-Oxo-3-hydroxyisovalerate  (cytosol)
   Genes: g.25575.CDS.1796

46. ketol-acid reductoisomerase (2,3-dihydroxy-3-methylbutanoate) (KARA3)
   NADP+ + (R)-2,3-Dihydroxy-3-methylbutanoate ⇌ H+ + NADPH + 2-Oxo-3-hydroxyisovalerate  (cytosol)
   Genes: 1214102.3.peg.1698

47. 2-Methylacetyl-CoA thiolase (MACCOAT), EC 2.3.1.16, 2.3.1.9
   CoA + 2-methylacetoacetyl-CoA(4-) → Acetyl-CoA + Propanoyl-CoA  (cytosol)
   Genes: g.25575.CDS.5733 or (g.25575.CDS.996 or g.25575.CDS.5165 or g.25575.CDS.4250 or g.25575.CDS.3553 or g.25575.CDS.1186 or g.25575.CDS.4621 or g.25575.CDS.611 or g.25575.CDS.1973 or g.25575.CDS.2294 or g.25575.CDS.1497 or g.25575.CDS.5079 or g.25575.CDS.812 or g.25575.CDS.5715 or g.25575.CDS.532 or g.25575.CDS.429)

48. methylmalonate-semialdehyde dehydrogenase (malonic semialdehyde) (MMSAD3), EC 1.2.1, 1.2.1.18, 1.2.1.27
   NAD+ + CoA + 3-oxopropanoate → NADH + CO2 + Acetyl-CoA  (cytosol)
   Genes: g.25575.CDS.5741 or g.25575.CDS.4235

Genes: g.25575.CDS.1796, g.25575.CDS.5716, g.25575.CDS.5190, g.25575.CDS.1288, g.25575.CDS.3639, g.25575.CDS.5117, g.25575.CDS.5795, g.25575.CDS.4251, g.25575.CDS.5005, g.25575.CDS.5149, 1214102.3.peg.2292, 1214102.3.peg.4972, 1214102.3.peg.1699, 1214102.3.peg.1700, g.25575.CDS.3490, g.25575.CDS.1916, g.25575.CDS.5438, g.25575.CDS.3397, g.25575.CDS.1079, g.25575.CDS.5124, g.25575.CDS.4697, g.25575.CDS.1660, g.25575.CDS.5252, g.25575.CDS.5214, g.25575.CDS.2000, g.25575.CDS.1662, g.25575.CDS.5905, g.25575.CDS.3009, g.25575.CDS.5610, g.25575.CDS.3265, g.25575.CDS.1851, g.25575.CDS.937, g.25575.CDS.5225, g.25575.CDS.3259, g.25575.CDS.336, g.25575.CDS.5654, g.25575.CDS.2171, g.25575.CDS.721, g.25575.CDS.3898, g.25575.CDS.5690, g.25575.CDS.5039, g.25575.CDS.5604, g.25575.CDS.969, g.25575.CDS.5091, g.25575.CDS.4363, g.25575.CDS.972, g.25575.CDS.1378, g.25575.CDS.1822, g.25575.CDS.3391, g.25575.CDS.4187, g.25575.CDS.964, g.25575.CDS.5508, g.25575.CDS.5955, g.25575.CDS.1608, g.25575.CDS.4440, g.25575.CDS.195, g.25575.CDS.1158, g.25575.CDS.351, 1214102.3.peg.1268, 1214102.3.peg.3038, g.25575.CDS.1118, g.25575.CDS.113, g.25575.CDS.554, g.25575.CDS.1436, g.25575.CDS.4343, g.25575.CDS.5132, g.25575.CDS.156, g.25575.CDS.3488, g.25575.CDS.1033, 1214102.3.peg.5870, 1214102.3.peg.1692, 1214102.3.peg.3843, 1214102.3.peg.1682, 1214102.3.peg.1683, g.25575.CDS.1331, g.25575.CDS.1211, 1214102.3.peg.1698, 1214102.3.peg.2381, g.25575.CDS.2038, g.25575.CDS.2546, g.25575.CDS.5733, g.25575.CDS.996, g.25575.CDS.5165, g.25575.CDS.4250, g.25575.CDS.3553, g.25575.CDS.1186, g.25575.CDS.4621, g.25575.CDS.611, g.25575.CDS.1973, g.25575.CDS.2294, g.25575.CDS.1497, g.25575.CDS.5079, g.25575.CDS.812, g.25575.CDS.5715, g.25575.CDS.532, g.25575.CDS.429, g.25575.CDS.5571, g.25575.CDS.4037, g.25575.CDS.1005, g.25575.CDS.2475, g.25575.CDS.4921, g.25575.CDS.4749, g.25575.CDS.4235, g.25575.CDS.5741, g.25575.CDS.1874, g.25575.CDS.3093, 1214102.3.peg.5699